# Nucleotide metabolism - Thermosphaera chiliense
KEGG pathway tcs01232
Organism: Thermosphaera chiliense (Prokaryotes > Archaea > Thermoproteota > Thermosphaera)
The steps and any description are KEGG's general ones. This genome's genes are matched to them by orthology.
Only part of this genome's gene assignments is listed here.
Class: Pathway map

## Reactions
- dUMP => dTMP. 5,10-Methylenetetrahydrofolate + dUMP + NADPH + H+ <=> Tetrahydrofolate + dTMP + NADP+ (R06613, EC 2.1.1.148). Catalysed by thymidylate synthase (FAD): thyX (IMZ38_02350).
- Xanthosine 5'-phosphate => GMP. ATP + Xanthosine 5'-phosphate + Ammonia <=> AMP + Diphosphate + GMP (R01230, EC 6.3.5.2). Catalysed by GMP synthase (glutamine-hydrolysing): guaA (IMZ38_01705).
- Xanthosine 5'-phosphate => GMP. ATP + Xanthosine 5'-phosphate + L-Glutamine + H2O <=> AMP + Diphosphate + GMP + L-Glutamate (R01231, EC 6.3.5.2). Catalysed by GMP synthase (glutamine-hydrolysing): guaA.
- UMP <=> UDP. ATP + UMP <=> ADP + UDP (R00158, EC 2.7.4.22). Catalysed by uridylate kinase: pyrH (IMZ38_00205).
- Adenine => Hypoxanthine. Adenine + H2O <=> Hypoxanthine + Ammonia (R01244, EC 3.5.4.2). Catalysed by adenine deaminase: ade (IMZ38_06210).
- Uracil => UMP. UMP + Diphosphate <=> Uracil + 5-Phospho-alpha-D-ribose 1-diphosphate (R00966, EC 2.4.2.9). Catalysed by uracil phosphoribosyltransferase: upp (IMZ38_03840), upp (IMZ38_05920).
- Uridine <=> Uracil. Uridine + Orthophosphate <=> Uracil + alpha-D-Ribose 1-phosphate (R01876, EC 2.4.2.3). Catalysed by uridine phosphorylase: udp (IMZ38_03970).
- CMP <=> CDP. ATP + CMP <=> ADP + CDP (R00512, EC 2.7.4.25). Catalysed by CMP/dCMP kinase: IMZ38_02120.
- dCMP <=> dCDP. ATP + dCMP <=> ADP + dCDP (R01665, EC 2.7.4.25). Catalysed by CMP/dCMP kinase: IMZ38_02120.
- XTP => XDP. XTP + H2O <=> XDP + Orthophosphate (R12589, EC 3.6.1.73). Catalysed by inosine/xanthosine triphosphatase: yjjX (IMZ38_05940).
- ITP => IDP. ITP + H2O <=> IDP + Orthophosphate (R00719, EC 3.6.1.73). Catalysed by inosine/xanthosine triphosphatase: yjjX.
